AGORA2 Streptococcus pneumoniae 3063 00: Galactose metabolism
Organism: Streptococcus pneumoniae 3063 00
10 reactions and 13 genes.

reaction | equation | compartment | EC | gene rule | PMID
6PGALSZ: 6-phospho-beta-galactosidase | H2O + Lactose 6-phosphate <=> 6-Phospho-D-galactose + D-glucose | cytosol | 3.2.1.85 | - | -
6PGALSZ2i: 6-phospho-beta-galactosidase | H2O + Lactose 6-phosphate <=> 6-Phospho-D-galactose + beta D-glucose | cytosol | 3.2.1.85 | SPAR135_RS05435 or SPAR135_RS08615 | -
GAL6PI: galactose-6-phosphate isomerase | 6-Phospho-D-galactose <=> D-Tagatose 6-phosphate | cytosol | 5.3.1.26 | SPAR135_RS08650 or SPAR135_RS08645 | -
LACZ: b-galactosidase | H2O + Lactose => D-Galactose + D-glucose | cytosol | 3.2.1.23 | SPAR135_RS06165 or SPAR135_RS03455 | -
GALK: Galactokinase | ATP + D-Galactose => ADP + D-galactopyranose 1-phosphate + H+ | cytosol | 2.7.1.6 | SPAR135_RS11445 | -
GALT: Galactose-1-Phosphate Uridylyltransferase | D-galactopyranose 1-phosphate + H+ + UTP <=> Diphosphate + UDP-D-galactose(2-) | cytosol | 2.7.7.10, 2.7.7.64 | SPAR135_RS11440 or SPAR135_RS11340 | -
UDPG4E: UDPglucose 4-Epimerase | UDPglucose <=> UDP-D-galactose(2-) | cytosol | 5.1.3.2 | SPAR135_RS11510 or SPAR135_RS11335 | -
UGLT: UDPglucose-Hexose-1-Phosphate Uridylyltransferase | D-galactopyranose 1-phosphate + UDPglucose <=> D-Glucose 1-phosphate + UDP-D-galactose(2-) | cytosol | 2.7.7.12 | - | -
GALU: UTP-Glucose-1-Phosphate Uridylyltransferase | D-Glucose 1-phosphate + H+ + UTP <=> Diphosphate + UDPglucose | cytosol | 2.7.7.9 | SPAR135_RS12845 | -
TGBPA: Tagatose-bisphosphate aldolase | D-Tagatose 1,6-biphosphate <=> Dihydroxyacetone phosphate + Glyceraldehyde 3-phosphate | cytosol | 4.1.2.40 | SPAR135_RS08635 | -